A KEGG organism pathway
Organism: Chlamydia trachomatis A/7249 (Prokaryotes > Bacteria > Chlamydiota > Chlamydia)
Genes are placed on KEGG's reference pathway by orthology. The organism may not use every step.

Reaction sequence 1 (genes listed for only part of it)
Step 1: L-Aspartate => 4-Phospho-L-aspartate. ATP + L-Aspartate <=> ADP + 4-Phospho-L-aspartate (R00480, EC 2.7.2.4). Catalysed by aspartate kinase: A7249_00386.
Step 2: 4-Phospho-L-aspartate => L-Aspartate 4-semialdehyde. L-Aspartate 4-semialdehyde + Orthophosphate + NADP+ <=> 4-Phospho-L-aspartate + NADPH + H+ (R02291, EC 1.2.1.11). Catalysed by aspartate-semialdehyde dehydrogenase: A7249_00387.
Step 3: L-Aspartate 4-semialdehyde => (2S,4S)-4-Hydroxy-2,3,4,5-tetrahydrodipicolinate. L-Aspartate 4-semialdehyde + Pyruvate <=> (2S,4S)-4-Hydroxy-2,3,4,5-tetrahydrodipicolinate + H2O (R10147, EC 4.3.3.7). Catalysed by 4-hydroxy-tetrahydrodipicolinate synthase: A7249_00385.
Step 4: (2S,4S)-4-Hydroxy-2,3,4,5-tetrahydrodipicolinate => 2,3,4,5-Tetrahydrodipicolinate. 2,3,4,5-Tetrahydrodipicolinate + NAD+ + H2O <=> (2S,4S)-4-Hydroxy-2,3,4,5-tetrahydrodipicolinate + NADH + H+ (R04198, EC 1.17.1.8). Catalysed by 4-hydroxy-tetrahydrodipicolinate reductase: A7249_00388. Alternatively: 2,3,4,5-Tetrahydrodipicolinate + NADP+ + H2O <=> (2S,4S)-4-Hydroxy-2,3,4,5-tetrahydrodipicolinate + NADPH + H+ (R04199, EC 1.17.1.8). Catalysed by 4-hydroxy-tetrahydrodipicolinate reductase: A7249_00388.
Step 5: 2,3,4,5-Tetrahydrodipicolinate <=> LL-2,6-Diaminoheptanedioate. LL-2,6-Diaminoheptanedioate + 2-Oxoglutarate <=> 2,3,4,5-Tetrahydrodipicolinate + L-Glutamate + H2O (R07613, EC 2.6.1.83). Catalysed by LL-diaminopimelate aminotransferase: A7249_00417.
Step 6: LL-2,6-Diaminoheptanedioate <=> meso-2,6-Diaminoheptanedioate (R02735, EC 5.1.1.7). Catalysed by diaminopimelate epimerase: A7249_00461.
Step 7: meso-2,6-Diaminoheptanedioate => L-Lysine. Reaction R00451. No gene is listed for this step.

Further reactions
- meso-2,6-Diaminoheptanedioate => UDP-N-acetylmuramoyl-L-alanyl-gamma-D-glutamyl-meso-2,6-diaminopimelate. ATP + UDP-N-acetylmuramoyl-L-alanyl-D-glutamate + meso-2,6-Diaminoheptanedioate <=> ADP + Orthophosphate + UDP-N-acetylmuramoyl-L-alanyl-gamma-D-glutamyl-meso-2,6-diaminopimelate (R02788, EC 6.3.2.13). Catalysed by UDP-N-acetylmuramoyl-L-alanyl-D-glutamate--2,6-diaminopimelate ligase: A7249_00285.
- UDP-N-acetylmuramoyl-L-alanyl-gamma-D-glutamyl-meso-2,6-diaminopimelate => UDP-N-acetylmuramoyl-L-alanyl-D-glutamyl-6-carboxy-L-lysyl-D-alanyl-D-alanine. ATP + UDP-N-acetylmuramoyl-L-alanyl-gamma-D-glutamyl-meso-2,6-diaminopimelate + D-Alanyl-D-alanine <=> ADP + Orthophosphate + UDP-N-acetylmuramoyl-L-alanyl-D-glutamyl-6-carboxy-L-lysyl-D-alanyl-D-alanine (R04617, EC 6.3.2.10). Catalysed by UDP-N-acetylmuramoyl-tripeptide--D-alanyl-D-alanine ligase: A7249_00816.

Name of this pathway: Lysine biosynthesis - Chlamydia trachomatis A/7249
KEGG pathway ctrz00300
Class: Metabolism > Amino acid metabolism
